Roseibacterium-elongatum (paromita98/RECONSTRUCTION-OF-GENOME-SCALE-METABOLIC-MODEL): tetrapyrrole biosynthesis I (from glutamate)
Organism: Roseicyclus elongatus
3 reactions and 4 genes.

1. 5-aminolevulinate hydro-lyase (adding 5-aminolevulinate and cyclizing; porphobilinogen-forming), EC 4.2.1.24
   2 5-Aminolevulinate → 2 H2O + H+ + Porphobilinogen  (cytosol)
   Genes: NZ_CP004372_1_2822409_2823314

2. porphobilinogen:(4-[2-carboxyethyl]-3-[carboxymethyl]pyrrol-2-yl)methyltransferase (hydrolysing), EC 2.5.1.61, 4.3.1.8
   H2O + 4 Porphobilinogen → 4 NH3 + Hydroxymethylbilane  (cytosol)
   Genes: NZ_CP004372_1_606663_605779

3. L-Glutamate:tRNA(Glu) ligase (AMP-forming), EC 6.1.1.17
   ATP + L-Glutamate + tRNA-Glu → PPi + H+ + AMP + L-Glutamyl-tRNA-Glu  (cytosol)
   Genes: NZ_CP004372_1_3016808_3018190 or NZ_CP004372_1_478015_476699